Heme synthesis in Bacillus cereus HuB4 4
Subsystem of AGORA2 Bacillus cereus HuB4 4, a genome-scale metabolic model of Bacillus cereus HuB4 4, version 2.01. It holds 10 reactions and 16 genes.

1. glutamate-1-semialdehyde aminotransferase, EC 5.4.3.8
   L-Glutamate 1-semialdehyde ⇌ 5-Amino-4-oxopentanoate  (cytosol)
   Genes: IGM_RS02250 or IGM_RS24370

2. Porphobilinogen Synthase, EC 4.2.1.24
   2 5-Amino-4-oxopentanoate → 2 Water + proton + Porphobilinogen  (cytosol)
   Genes: IGM_RS24375

3. Hydroxymethylbilane Synthase, EC 2.5.1.61, 4.3.1.8
   Water + 4 Porphobilinogen → Hydroxymethylbilane + 4 Ammonium  (cytosol)
   Genes: IGM_RS24385

4. Uroporphyrinogen-Iii Synthase, EC 4.2.1.75
   Hydroxymethylbilane → Water + Uroporphyrinogen III  (cytosol)
   Genes: (IGM_RS12455 or WP_000992324.1 or IGM_RS24380) or (WP_000598120.1 or IGM_RS13260)

5. Uroporphyrinogen Decarboxylase (Uroporphyrinogen Iii), EC 4.1.1.37
   4 proton + Uroporphyrinogen III → 4 Carbon dioxide + Coproporphyrinogen III  (cytosol)
   Genes: IGM_RS05630

6. Coproporphyrinogen Oxidase (O2 Required), EC 1.3.3.3
   Coproporphyrinogen III + 2 proton + O2 → 2 Carbon dioxide + 2 Water + Protoporphyrinogen IX  (cytosol)
   Genes: IGM_RS23625

7. protoporphyrin hydrolase, EC 1.3.3.4
   3 O2 + 2 Protoporphyrinogen IX → 6 Water + 2 Protoporphyrin  (cytosol)
   Genes: IGM_RS05640 or IGM_RS13560

8. Ferrochelatase, Cytosol
   Fe2+ + Protoporphyrin → 2 proton + Protoheme  (cytosol)
   Genes: IGM_RS06210 or IGM_RS05635

9. Heme O synthase, EC 2.5.1.-
   Farnesyl diphosphate + Water + Protoheme → Heme O + Diphosphate  (cytosol)
   Genes: IGM_RS21775

10. uroporphyrinogen decarboxylase (uroporphyrinogen I), EC 4.1.1.37
   UroporphyrinogenI + 4 proton → 4 Carbon dioxide + Coproporphyrinogen I  (cytosol)
   Genes: IGM_RS05630

Genes: IGM_RS23625, IGM_RS06210, IGM_RS05635, IGM_RS02250, IGM_RS24370, IGM_RS21775, IGM_RS24385, IGM_RS24375, IGM_RS05640, IGM_RS13560, IGM_RS12455, WP_000992324.1, IGM_RS24380, WP_000598120.1, IGM_RS13260, IGM_RS05630